Shewanella_sp_S8_bc8_testmultiplegenomes (TheMEMOLab/SalmonMicrobialGenomeAtlas_SMGA): Thiamine metabolism
Organism: Shewanella sp. S8
7 reactions and 4 genes.
The model file names no subsystems; reactions are grouped by the subsystem or pathway that their identifiers have in BiGG, VMH, KEGG or MetaCyc, so a group may be only a fragment of its pathway.

1. ATP 4 amino 5 hydroxymethyl 2 methylpyrimidine 5 phosphotransferase (R_rxn02484), EC 2.7.1.49
   ATP + 4-Amino-5-hydroxymethyl-2-methylpyrimidine → H+ + ADP + 4-Amino-2-methyl-5-phosphomethylpyrimidine  (cytosol)
   Genes: Shewanella_sp._S8_bc8__testmultiplegenomes.RAST.CDS.2994

2. ATP 4 amino 2 methyl 5 phosphomethylpyrimidine phosphotransferase (R_rxn03108), EC 2.7.4.7
   ATP + H+ + 4-Amino-2-methyl-5-phosphomethylpyrimidine → ADP + 2-Methyl-4-amino-5-hydroxymethylpyrimidine diphosphate  (cytosol)
   Genes: Shewanella_sp._S8_bc8__testmultiplegenomes.RAST.CDS.2994

3. 2 methyl 4 amino 5 hydroxymethylpyrimidine diphosphate 4 methyl 5 2 phosphoethyl thiazole 2 methyl 4 aminopyridine 5 methenyltransferase (R_rxn02305), EC 2.5.1.3
   4-Methyl-5-(2-phosphoethyl)-thiazole + 2-Methyl-4-amino-5-hydroxymethylpyrimidine diphosphate → Diphosphate + Thiamin monophosphate  (cytosol)
   Genes: Shewanella_sp._S8_bc8__testmultiplegenomes.RAST.CDS.2994

4. ATP thiamin phosphate phosphotransferase (R_rxn00438), EC 2.7.4.16
   ATP + H+ + Thiamin monophosphate → ADP + Thiamine diphosphate  (cytosol)
   Genes: Shewanella_sp._S8_bc8__testmultiplegenomes.RAST.CDS.2140

5. thiamine phosphate diphosphorylase (R_rxn23042), EC 2.5.1.3
   2 H+ + 2-Methyl-4-amino-5-hydroxymethylpyrimidine diphosphate + 2-(2-Carboxy-4-methylthiazol-5-yl)ethyl phosphate → Diphosphate + CO2 + Thiamin monophosphate  (cytosol)
   Genes: Shewanella_sp._S8_bc8__testmultiplegenomes.RAST.CDS.2994

6. thiC gene name (R_rxn20643), EC 4.1.99.17
   S-Adenosyl-L-methionine + 5-amino-1-(5-phospho-D-ribosyl)imidazole ⇌ H+ + L-Methionine + Formate + 4-Amino-2-methyl-5-phosphomethylpyrimidine + 5'-Deoxyadenosine + Carbon monoxide  (cytosol)
   Genes: Shewanella_sp._S8_bc8__testmultiplegenomes.RAST.CDS.2993

7. 1 Deoxy D xylulose 5 phosphate pyruvate lyase carboxylating (R_rxn03909), EC 2.2.1.7
   H+ + Pyruvate + Glyceraldehyde 3-phosphate → CO2 + 1-deoxy-D-xylulose 5-phosphate  (cytosol)
   Genes: Shewanella_sp._S8_bc8__testmultiplegenomes.RAST.CDS.3984